iHBEC (MSBIDynamics/HMPV-Host-VBOF): CYP Metabolism
Organism: Homo sapiens
10 reactions and 13 genes.
The model file names no subsystems; reactions are grouped by the subsystem or pathway that their identifiers have in BiGG, VMH, KEGG or MetaCyc, so a group may be only a fragment of its pathway.

- 4-Nitrophenol + 3'-Phosphoadenylyl sulfate -> 4-Nitrophenyl sulfate + H+ + Adenosine 3',5'-bisphosphate in the cytosol. 4-Nitrophenol Sulfotransferase, encoded by SULT1A3 or SULT1A1 or SULT1A1 or SULT1A1 or SULT1A3 or SULT1A1 or SULT1A2 or SULT1A1 or SULT1A3 or SULT1A2.
- Coumarin; 2H-1-Benzopyran-2-one + H+ + Nicotinamide adenine dinucleotide phosphate - reduced + O2 -> H2O + Umbelliferone; 7-Hydroxy-2H-1-Benzopyran-2-one + Nicotinamide adenine dinucleotide phosphate in the cytosol. Cytochrome P450 2A6, encoded by CYP2A6 or CYP2A13.
- Antipyrene c + H+ + Nicotinamide adenine dinucleotide phosphate - reduced + 0.5 O2 -> Dmantipyrine c + Methanol + Nicotinamide adenine dinucleotide phosphate in the cytosol. Cytochrome P450 2C18, encoded by CYP2C18.
- H+ + Nicotinamide adenine dinucleotide phosphate - reduced + O2 + Omeprazole c -> 5homeprazole c + H2O + Nicotinamide adenine dinucleotide phosphate in the cytosol. Cytochrome P450 2C19, encoded by CYP2C19.
- H+ + Nicotinamide adenine dinucleotide phosphate - reduced + O2 + Tolbutamide c -> 4mtolbutamide c + H2O + Nicotinamide adenine dinucleotide phosphate in the cytosol. Cytochrome P450 2C9, encoded by CYP2C9.
- Debrisoquine c + H+ + Nicotinamide adenine dinucleotide phosphate - reduced + O2 -> 4hdebrisoquine c + H2O + Nicotinamide adenine dinucleotide phosphate in the cytosol. Cytochrome P450 2D6, encoded by CYP2D6.
- 4-Nitrophenol + H+ + Nicotinamide adenine dinucleotide phosphate - reduced + O2 -> 2,4 dihydroxy nitrophenol + H2O + Nicotinamide adenine dinucleotide phosphate in the cytosol. Cytochrome P450 2E1, encoded by CYP2E1.
- H+ + Nicotinamide adenine dinucleotide phosphate - reduced + Naphthalene + O2 -> H2O + Nicotinamide adenine dinucleotide phosphate + Naphthalene epoxide in the cytosol. Cytochrome P450 2F1, encoded by CYP2F1.
- Aflatoxin c + H+ + Nicotinamide adenine dinucleotide phosphate - reduced + O2 -> 8,9 epxoy aflatoxin B1 + H2O + Nicotinamide adenine dinucleotide phosphate in the cytosol. Cytochrome P450 3A5, encoded by CYP3A5.
- Ebastine c + H+ + Nicotinamide adenine dinucleotide phosphate - reduced + O2 -> Hydroxylated ebastine + H2O + Nicotinamide adenine dinucleotide phosphate in the endoplasmic reticulum. Cytochrome p450 4F12/4F2, encoded by CYP4F12.